Lactobacillus buchneri NRRL B-30929 (jmcamza/biotech-strains-gems): Reactions with no subsystem
Organism: an organism or community that the file does not name
13 reactions and 10 genes.

1. Alcohol dehydrogenase (ethanol, NADP) (ALCD2yi), EC 1.1.1.71
   Acetaldehyde + H+ + Nicotinamide adenine dinucleotide phosphate - reduced => Ethanol + Nicotinamide adenine dinucleotide phosphate  (cytosol)
   Genes: WP_013728570.1

2. Arsenate reductase (thioredoxin) (ASR2), EC 1.20.4.4
   Arsenate + Reduced thioredoxin => Arsenite + H2O + Oxidized thioredoxin  (cytosol)
   Genes: WP_004563097.1

3. NAD(P)H-flavin oxidoreductase (FLDO), EC 1.5.1.39
   Reduced FMN + Nicotinamide adenine dinucleotide phosphate => FMN + H+ + Nicotinamide adenine dinucleotide phosphate - reduced  (cytosol)

4. Glutathione peroxidase (GTHPe_1)
   Oxidized glutathione + 2 H2O <=> 2 Reduced glutathione + Hydrogen peroxide  (extracellular space)
   Genes: WP_013727140.1

5. Hydroxymethylglutaryl CoA synthase (ir) (HMGCOASi), EC 2.3.3.10
   Acetoacetyl-CoA + Acetyl-CoA + H2O => Coenzyme A + H+ + Hydroxymethylglutaryl CoA C27H39N7O20P3S  (cytosol)
   Genes: WP_013727776.1

6. Hydroxymethylglutaryl CoA reductase (ir) (HMGCOARi), EC 1.1.1.34
   2 H+ + 2 Nicotinamide adenine dinucleotide phosphate - reduced + Hydroxymethylglutaryl CoA C27H39N7O20P3S => Coenzyme A + 2 Nicotinamide adenine dinucleotide phosphate + R Mevalonate  (cytosol)
   Genes: WP_041805707.1

7. IMP cyclohydrolase (ICH), EC 3.5.4.10
   5-Formamido-1-(5-phospho-D-ribosyl)imidazole-4-carboxamide => H2O + IMP  (cytosol)
   Genes: WP_013727207.1

8. Nicotinate phosphoribosyltransferase (NCTPPRT)
   Nicotinate D-ribonucleotide + Diphosphate <=> H+ + Nicotinate + 5-Phospho-alpha-D-ribose 1-diphosphate  (cytosol)
   Genes: WP_013728289.1

9. Phosphoglycerate mutase (PGM_1), EC 5.4.2.12
   3-Phospho-D-glycerate <=> D-Glycerate 2-phosphate  (cytosol)
   Genes: WP_013728863.1

10. SCYSSL (SCYSSL_1)
   2 Reduced glutathione + S-Sulfo-L-cysteine <=> L-Cysteine + Oxidized glutathione + H+ + Sulfite  (cytosol)

11. O succinylhomoserine lyase  L cysteine (SHSL1_1)
   L-Cysteine + O-Succinyl-L-homoserine => H+ + Succinate + L Cystathionine  (cytosol)
   Genes: WP_013727476.1

12. Cystathionine g lyase (CYSTGL_1)
   H2O + L Cystathionine => 2-Oxobutanoate + L-Cysteine + Ammonium  (cytosol)
   Genes: WP_013728951.1

13. Biomass reaction (Growth)
   0.000223 10-Formyltetrahydrofolate + 0.513689 L-Alanine + 0.000223 S-Adenosyl-L-methionine + 0.295792 L-Arginine + 0.241055 L-Asparagine + 0.241055 L-Aspartate + 54.1248 ATP + 0.005205 Calcium + 0.005205 Chloride + 0.000576 Coenzyme A + 0.0001 Co2+ + 0.133508 CTP + 0.000709 Cu2+ + 0.09158 L-Cysteine + 0.026166 DATP + 0.027017 DCTP + 0.027017 DGTP + 0.026166 DTTP + 0.000223 Flavin adenine dinucleotide oxidized + 0.006715 Fe2+ + 0.007808 Fe3+ + 0.26316 L-Glutamine + 0.26316 L-Glutamate + 0.612638 Glycine + 0.001 Glycerol teichoic acid n45 unlinked unsubstituted + 0.001 Glycerol teichoic acid n45 unlinked D ala substituted + 0.001 Glycerol teichoic acid n45 unlinked glucose substituted + 0.215096 GTP + 48.6015 H2O + 0.094738 L-Histidine + 0.290529 L-Isoleucine + 0.195193 Potassium + 0.450531 L-Leucine + 5e-05 Lipoteichoic acid n24 linked glucose substituted + 5e-05 Lipoteichoic acid n24 linked N acetyl D glucosamine + 5e-05 Lipoteichoic acid n24 linked D alanine substituted + 5e-05 Lipoteichoic acid n24 linked unsubstituted + 0.343161 L-Lysine + 0.153686 L-Methionine + 0.008675 Magnesium + 0.000223 5,10-Methylenetetrahydrofolate + 0.000691 Mn2+ + 0.0001 Menaquinol 8 + 0.001831 Nicotinamide adenine dinucleotide + 0.000447 Nicotinamide adenine dinucleotide phosphate + 0.01 Peptidoglycan subunit of Bacillus subtilis + 0.185265 L-Phenylalanine + 0.221055 L-Proline + 0.000223 Pyridoxal 5'-phosphate + 0.000223 Riboflavin + 0.215792 L-Serine + 0.004338 Sulfate + 0.000223 5,6,7,8-Tetrahydrofolate + 0.000223 Thiamine diphosphate + 0.253687 L-Threonine + 0.056843 L-Tryptophan + 0.137896 L-Tyrosine + 0.144104 UTP + 0.423162 L-Valine + 0.000341 Zinc => 53.95 ADP + 53.95 H+ + 53.9457 Phosphate + 0.773903 Diphosphate  (cytosol)

Genes: WP_013728570.1, WP_004563097.1, WP_013728951.1, WP_013727140.1, WP_041805707.1, WP_013727776.1, WP_013727207.1, WP_013728289.1, WP_013728863.1, WP_013727476.1